Fatty acid synthesis in Streptococcus infantis SK970
Subsystem of AGORA2 Streptococcus infantis SK970, a genome-scale metabolic model of Streptococcus infantis SK970, version 2.01. It holds 85 reactions and 7 genes.

reaction | equation | compartment | EC | gene rule | PMID
3-oxoacyl-[acyl-carrier-protein] synthase (n-C10:0) | H+ + Malonyl-[acyl-carrier protein] + Octanoyl-ACP (n-C8:0ACP) -> 3-Oxodecanoyl-[acyl-carrier protein] + acyl carrier protein + CO2 | cytosol | 2.3.1.41 | (HMPREF9954_RS12015 or HMPREF9954_RS12010) and HMPREF9954_RS11985 | -
3-oxoacyl-[acyl-carrier-protein] reductase (n-C10:0) | 3-Oxodecanoyl-[acyl-carrier protein] + H+ + NADPH <-> (R)-3-Hydroxydecanoyl-[acyl-carrier protein] + NADP+ | cytosol | 1.1.1.100 | HMPREF9954_RS12005 | -
10-methyl-undecanoyl-ACPmalonyl-[acyl-carrier-protein] C-acyltransferase (decarboxylating) | 10-methyl-undecanoyl-ACP + H+ + Malonyl-[acyl-carrier protein] -> 12-methyl-3-oxo-tridecanoyl-ACP + acyl carrier protein + CO2 | cytosol | 2.3.1.41 | HMPREF9954_RS11985 and (HMPREF9954_RS12015 or HMPREF9954_RS12010) | -
12-methyl-3-oxo-tridecanoyl-ACPNADP+ oxidoreductase | 12-methyl-3-oxo-tridecanoyl-ACP + H+ + NADPH <-> 12-methyl-3-hydroxy-tridecanoyl-ACP + NADP+ | cytosol | 1.1.1.100 | HMPREF9954_RS12005 | -
3-oxoacyl-[acyl-carrier-protein] synthase (n-C12:0) | Decanoyl-ACP (n-C10:0ACP) + H+ + Malonyl-[acyl-carrier protein] -> 3-Oxododecanoyl-[acyl-carrier protein] + acyl carrier protein + CO2 | cytosol | 2.3.1.41 | (HMPREF9954_RS12015 or HMPREF9954_RS12010) and HMPREF9954_RS11985 | -
3-oxoacyl-[acyl-carrier-protein] reductase (n-C12:0) | 3-Oxododecanoyl-[acyl-carrier protein] + H+ + NADPH <-> (R)-3-Hydroxydodecanoyl-[acyl-carrier protein] + NADP+ | cytosol | 1.1.1.100 | HMPREF9954_RS12005 | -
12-methyl-tridecanoyl-ACPmalonyl-[acyl-carrier-protein] C-acyltransferase (decarboxylating) | 12-methyl-tridecanoyl-ACP + H+ + Malonyl-[acyl-carrier protein] -> 14-methyl-3-oxo-pentadecanoyl-ACP + acyl carrier protein + CO2 | cytosol | 2.3.1.41 | HMPREF9954_RS11985 and (HMPREF9954_RS12010 or HMPREF9954_RS12015) | -
14-methyl-3-oxo-pentadecanoyl-ACPNADP+ oxidoreductase | 14-methyl-3-oxo-pentadecanoyl-ACP + H+ + NADPH <-> 14-methyl-3-hydroxy-pentadecanoyl-ACP + NADP+ | cytosol | 1.1.1.100 | HMPREF9954_RS12005 | -
3-oxoacyl-[acyl-carrier-protein] synthase (n-C14:0) | Dodecanoyl-ACP (n-C12:0ACP) + H+ + Malonyl-[acyl-carrier protein] -> 3-Oxotetradecanoyl-[acyl-carrier protein] + acyl carrier protein + CO2 | cytosol | 2.3.1.41 | (HMPREF9954_RS12015 or HMPREF9954_RS12010) and HMPREF9954_RS11985 | -
3-oxoacyl-[acyl-carrier-protein] reductase (n-C14:0) | 3-Oxotetradecanoyl-[acyl-carrier protein] + H+ + NADPH <-> (R)-3-Hydroxytetradecanoyl-[acyl-carrier protein] + NADP+ | cytosol | 1.1.1.100 | HMPREF9954_RS12005 | -
3-oxoacyl-[acyl-carrier-protein] synthase (n-C16:0) | H+ + Malonyl-[acyl-carrier protein] + Myristoyl-ACP (n-C14:0ACP) -> 3-Oxohexadecanoyl-[acyl-carrier protein] + acyl carrier protein + CO2 | cytosol | 2.3.1.41 | HMPREF9954_RS11985 and (HMPREF9954_RS12015 or HMPREF9954_RS12010) | -
3-oxoacyl-[acyl-carrier-protein] reductase (n-C16:0) | 3-Oxohexadecanoyl-[acyl-carrier protein] + H+ + NADPH <-> R-3-hydroxypalmitoyl-[acyl-carrier protein] + NADP+ | cytosol | 1.1.1.100 | HMPREF9954_RS12005 | -
3-oxoacyl-[acyl-carrier-protein] synthase (n-C18:0) | H+ + Malonyl-[acyl-carrier protein] + Palmitoyl-ACP (n-C16:0ACP) -> 3-Oxooctadecanoyl-[acyl-carrier protein] + acyl carrier protein + CO2 | cytosol | 2.3.1.41 | HMPREF9954_RS11985 and (HMPREF9954_RS12015 or HMPREF9954_RS12010) | -
3-oxoacyl-[acyl-carrier-protein] reductase (n-C18:0) | 3-Oxooctadecanoyl-[acyl-carrier protein] + H+ + NADPH <-> (R)-3-Hydroxyoctadecanoyl-[acyl-carrier protein] + NADP+ | cytosol | 1.1.1.100 | HMPREF9954_RS12005 | -
2-methylpropionyl-ACPmalonyl-[acyl-carrier-protein] C-acyltransferase (decarboxylating) | 2-methylpropionyl-ACP,isobutyryl-ACP + H+ + Malonyl-[acyl-carrier protein] -> 4-methyl-3-oxo-pentanoyl-ACP + acyl carrier protein + CO2 | cytosol | 2.3.1.41 | (HMPREF9954_RS12010 or HMPREF9954_RS12015) and HMPREF9954_RS11985 | -
4-methyl-3-oxo-pentanoyl-ACPNADP+ oxidoreductase | 4-methyl-3-oxo-pentanoyl-ACP + H+ + NADPH <-> 4-methyl-3-hydroxy-pentanoyl-ACP + NADP+ | cytosol | 1.1.1.100 | HMPREF9954_RS12005 | -
3-methylbutanoyl-ACPmalonyl-[acyl-carrier-protein] C-acyltransferase (decarboxylating) | 3-methylbutanoyl-ACP,isovaleryl-ACP + H+ + Malonyl-[acyl-carrier protein] -> 5-methyl-3-oxo-hexanoyl-ACP + acyl carrier protein + CO2 | cytosol | 2.3.1.41 | HMPREF9954_RS11985 and (HMPREF9954_RS12010 or HMPREF9954_RS12015) | -
5-methyl-3-oxo-hexanoyl-ACPNADP+ oxidoreductase | 5-methyl-3-oxo-hexanoyl-ACP + H+ + NADPH <-> 5-methyl-3-hydroxy-hexanoyl-ACP + NADP+ | cytosol | 1.1.1.100 | HMPREF9954_RS12005 | -
5-methyl-3-hydroxy-hexanoyl-ACP hydro-lyase | 5-methyl-3-hydroxy-hexanoyl-ACP -> 5-methyl-trans-hex-2-enoyl-ACP + H2O | cytosol | 4.2.1.59 | - | -
5-methyl-trans-hex-2-enoyl-ACPNAD+ oxidoreductase (A-specific) | 5-methyl-trans-hex-2-enoyl-ACP + H+ + NADH -> 5-methyl-hexanoyl-ACP + NAD+ | cytosol | 1.3.1.9 | - | -
5-methyl-hexanoyl-ACPmalonyl-[acyl-carrier-protein] C-acyltransferase (decarboxylating) | 5-methyl-hexanoyl-ACP + H+ + Malonyl-[acyl-carrier protein] -> 7-methyl-3-oxo-octanoyl-ACP + acyl carrier protein + CO2 | cytosol | 2.3.1.41 | HMPREF9954_RS11985 and (HMPREF9954_RS12015 or HMPREF9954_RS12010) | -
7-methyl-3-oxo-octanoyl-ACPNADP+ oxidoreductase | 7-methyl-3-oxo-octanoyl-ACP + H+ + NADPH <-> 7-methyl-3-hydroxy-octanoyl-ACP + NADP+ | cytosol | 1.1.1.100 | HMPREF9954_RS12005 | -
7-methyl-3-hydroxy-octanoyl-ACP hydro-lyase | 7-methyl-3-hydroxy-octanoyl-ACP -> 7-methyl-trans-oct-2-enoyl-ACP + H2O | cytosol | 4.2.1.59 | - | -
7-methyl-trans-oct-2-enoyl-ACPNAD+ oxidoreductase (A-specific) | 7-methyl-trans-oct-2-enoyl-ACP + H+ + NADH -> 7-methyl-octanoyl-ACP + NAD+ | cytosol | 1.3.1.9 | - | -
7-methyl-octanoyl-ACPmalonyl-[acyl-carrier-protein] C-acyltransferase (decarboxylating) | 7-methyl-octanoyl-ACP + H+ + Malonyl-[acyl-carrier protein] -> 9-methyl-3-oxo-decanoyl-ACP + acyl carrier protein + CO2 | cytosol | 2.3.1.41 | (HMPREF9954_RS12015 or HMPREF9954_RS12010) and HMPREF9954_RS11985 | -
9-methyl-3-oxo-decanoyl-ACPNADP+ oxidoreductase | 9-methyl-3-oxo-decanoyl-ACP + H+ + NADPH <-> 9-methyl-3-hydroxy-decanoyl-ACP + NADP+ | cytosol | 1.1.1.100 | HMPREF9954_RS12005 | -
9-methyl-3-hydroxy-decanoyl-ACP hydro-lyase | 9-methyl-3-hydroxy-decanoyl-ACP -> 9-methyl-trans-dec-2-enoyl-ACP + H2O | cytosol | 4.2.1.59 | - | -
9-methyl-trans-dec-2-enoyl-ACPNAD+ oxidoreductase (A-specific) | 9-methyl-trans-dec-2-enoyl-ACP + H+ + NADH -> 9-methyl-decanoyl-ACP + NAD+ | cytosol | 1.3.1.9 | - | -
9-methyl-decanoyl-ACPmalonyl-[acyl-carrier-protein] C-acyltransferase (decarboxylating) | 9-methyl-decanoyl-ACP + H+ + Malonyl-[acyl-carrier protein] -> 11-methyl-3-oxo-dodecanoyl-ACP + acyl carrier protein + CO2 | cytosol | 2.3.1.41 | HMPREF9954_RS11985 and (HMPREF9954_RS12010 or HMPREF9954_RS12015) | -
11-methyl-3-oxo-dodecanoyl-ACPNADP+ oxidoreductase | 11-methyl-3-oxo-dodecanoyl-ACP + H+ + NADPH <-> 11-methyl-3-hydroxy-dodecanoyl-ACP + NADP+ | cytosol | 1.1.1.100 | HMPREF9954_RS12005 | -
11-methyl-3-hydroxy-dodecanoyl-ACP hydro-lyase | 11-methyl-3-hydroxy-dodecanoyl-ACP -> 11-methyl-trans-dodec-2-enoyl-ACP + H2O | cytosol | 4.2.1.59 | - | -
11-methyl-trans-dodec-2-enoyl-ACPNAD+ oxidoreductase (A-specific) | 11-methyl-trans-dodec-2-enoyl-ACP + H+ + NADH -> 11-methyl-dodecanoyl-ACP + NAD+ | cytosol | 1.3.1.9 | - | -
11-methyl-dodecanoyl-ACPmalonyl-[acyl-carrier-protein] C-acyltransferase (decarboxylating) | 11-methyl-dodecanoyl-ACP + H+ + Malonyl-[acyl-carrier protein] -> 13-methyl-3-oxo-tetra-decanoyl-ACP + acyl carrier protein + CO2 | cytosol | 2.3.1.41 | (HMPREF9954_RS12010 or HMPREF9954_RS12015) and HMPREF9954_RS11985 | -
13-methyl-3-oxo-tetra-decanoyl-ACPNADP+ oxidoreductase | 13-methyl-3-oxo-tetra-decanoyl-ACP + H+ + NADPH <-> 13-methyl-3-hydroxy-tetra-decanoyl-ACP + NADP+ | cytosol | 1.1.1.100 | HMPREF9954_RS12005 | -
13-methyl-3-hydroxy-tetra-decanoyl-ACP hydro-lyase | 13-methyl-3-hydroxy-tetra-decanoyl-ACP -> 13-methyl-trans-tetra-dec-2-enoyl-ACP + H2O | cytosol | 4.2.1.59 | - | -
13-methyl-trans-tetra-dec-2-enoyl-ACPNAD+ oxidoreductase (A-specific) | 13-methyl-trans-tetra-dec-2-enoyl-ACP + H+ + NADH -> 13-methyl-tetra-decanoyl-ACP + NAD+ | cytosol | 1.3.1.9 | - | -
13-methyl-tetra-decanoyl-ACPmalonyl-[acyl-carrier-protein] C-acyltransferase (decarboxylating) | 13-methyl-tetra-decanoyl-ACP + H+ + Malonyl-[acyl-carrier protein] -> 15-methyl-3-oxo-hexa-decanoyl-ACP + acyl carrier protein + CO2 | cytosol | 2.3.1.41 | HMPREF9954_RS11985 and (HMPREF9954_RS12015 or HMPREF9954_RS12010) | -
15-methyl-3-oxo-hexa-decanoyl-ACPNADP+ oxidoreductase | 15-methyl-3-oxo-hexa-decanoyl-ACP + H+ + NADPH <-> 15-methyl-3-hydroxy-hexa-decanoyl-ACP + NADP+ | cytosol | 1.1.1.100 | HMPREF9954_RS12005 | -
15-methyl-3-hydroxy-hexa-decanoyl-ACP hydro-lyase | 15-methyl-3-hydroxy-hexa-decanoyl-ACP -> 15-methyl-trans-hexa-dec-2-enoyl-ACP + H2O | cytosol | 4.2.1.59 | - | -
15-methyl-trans-hexa-dec-2-enoyl-ACPNAD+ oxidoreductase (A-specific) | 15-methyl-trans-hexa-dec-2-enoyl-ACP + H+ + NADH -> 15-methyl-hexa-decanoyl-ACP + NAD+ | cytosol | 1.3.1.9 | - | -
4-methyl-3-oxo-hexanoyl-ACPmalonyl-[acyl-carrier-protein] C-acyltransferase (decarboxylating) | 2-methylbutanoyl-ACP,2-methylbutyryl-ACP + H+ + Malonyl-[acyl-carrier protein] -> 4-methyl-3-oxo-hexanoyl-ACP + acyl carrier protein + CO2 | cytosol | 2.3.1.41 | (HMPREF9954_RS12010 or HMPREF9954_RS12015) and HMPREF9954_RS11985 | -
4-methyl-3-oxo-hexanoyl-ACPNADP+ oxidoreductase | 4-methyl-3-oxo-hexanoyl-ACP + H+ + NADPH <-> 4-methyl-3-hydroxy-hexanoyl-ACP + NADP+ | cytosol | 1.1.1.100 | HMPREF9954_RS12005 | -
4-methyl-3-hydroxy-hexanoyl-ACP hydro-lyase | 4-methyl-3-hydroxy-hexanoyl-ACP -> 4-methyl-trans-hex-2-enoyl-ACP + H2O | cytosol | 4.2.1.59 | - | -
4-methyl-trans-hex-2-enoyl-ACPNAD+ oxidoreductase (A-specific) | 4-methyl-trans-hex-2-enoyl-ACP + H+ + NADH -> 4-methyl-hexanoyl-ACP + NAD+ | cytosol | 1.3.1.9 | - | -
4-methyl-hexanoyl-ACPmalonyl-[acyl-carrier-protein] C-acyltransferase (decarboxylating) | 4-methyl-hexanoyl-ACP + H+ + Malonyl-[acyl-carrier protein] -> 6-methyl-3-oxo-octanoyl-ACP + acyl carrier protein + CO2 | cytosol | 2.3.1.41 | (HMPREF9954_RS12010 or HMPREF9954_RS12015) and HMPREF9954_RS11985 | -
6-methyl-3-oxo-octanoyl-ACPNADP+ oxidoreductase | 6-methyl-3-oxo-octanoyl-ACP + H+ + NADPH <-> 6-methyl-3-hydroxy-octanoyl-ACP + NADP+ | cytosol | 1.1.1.100 | HMPREF9954_RS12005 | -
6-methyl-3-hydroxy-octanoyl-ACP hydro-lyase | 6-methyl-3-hydroxy-octanoyl-ACP -> 6-methyl-trans-oct-2-enoyl-ACP + H2O | cytosol | 4.2.1.59 | - | -
6-methyl-trans-oct-2-enoyl-ACPNAD+ oxidoreductase (A-specific) | 6-methyl-trans-oct-2-enoyl-ACP + H+ + NADH -> 6-methyl-octanoyl-ACP + NAD+ | cytosol | 1.3.1.9 | - | -
6-methyl-octanoyl-ACPmalonyl-[acyl-carrier-protein] C-acyltransferase (decarboxylating) | 6-methyl-octanoyl-ACP + H+ + Malonyl-[acyl-carrier protein] -> 8-methyl-3-oxo-decanoyl-ACP + acyl carrier protein + CO2 | cytosol | 2.3.1.41 | (HMPREF9954_RS12015 or HMPREF9954_RS12010) and HMPREF9954_RS11985 | -
8-methyl-3-oxo-decanoyl-ACPNADP+ oxidoreductase | 8-methyl-3-oxo-decanoyl-ACP + H+ + NADPH <-> 8-methyl-3-hydroxy-decanoyl-ACP + NADP+ | cytosol | 1.1.1.100 | HMPREF9954_RS12005 | -
8-methyl-3-hydroxy-decanoyl-ACP hydro-lyase | 8-methyl-3-hydroxy-decanoyl-ACP -> 8-methyl-trans-dec-2-enoyl-ACP + H2O | cytosol | 4.2.1.59 | - | -
8-methyl-trans-dec-2-enoyl-ACPNAD+ oxidoreductase (A-specific) | 8-methyl-trans-dec-2-enoyl-ACP + H+ + NADH -> 8-methyl-decanoyl-ACP + NAD+ | cytosol | 1.3.1.9 | - | -
8-methyl-decanoyl-ACPmalonyl-[acyl-carrier-protein] C-acyltransferase (decarboxylating) | 8-methyl-decanoyl-ACP + H+ + Malonyl-[acyl-carrier protein] -> 10-methyl-3-oxo-dodecanoyl-ACP + acyl carrier protein + CO2 | cytosol | 2.3.1.41 | HMPREF9954_RS11985 and (HMPREF9954_RS12015 or HMPREF9954_RS12010) | -
10-methyl-3-oxo-dodecanoyl-ACPNADP+ oxidoreductase | 10-methyl-3-oxo-dodecanoyl-ACP + H+ + NADPH <-> 10-methyl-3-hydroxy-dodecanoyl-ACP + NADP+ | cytosol | 1.1.1.100 | HMPREF9954_RS12005 | -
10-methyl-3-hydroxy-dodecanoyl-ACP hydro-lyase | 10-methyl-3-hydroxy-dodecanoyl-ACP -> 10-methyl-trans-dodec-2-enoyl-ACP + H2O | cytosol | 4.2.1.59 | - | -
10-methyl-trans-dodec-2-enoyl-ACPNAD+ oxidoreductase (A-specific) | 10-methyl-trans-dodec-2-enoyl-ACP + H+ + NADH -> 10-methyl-dodecanoyl-ACP + NAD+ | cytosol | 1.3.1.9 | - | -
10-methyl-dodecanoyl-ACPmalonyl-[acyl-carrier-protein] C-acyltransferase (decarboxylating) | 10-methyl-dodecanoyl-ACP + H+ + Malonyl-[acyl-carrier protein] -> 12-methyl-3-oxo-tetra-decanoyl-ACP + acyl carrier protein + CO2 | cytosol | 2.3.1.41 | (HMPREF9954_RS12015 or HMPREF9954_RS12010) and HMPREF9954_RS11985 | -
12-methyl-3-oxo-tetra-decanoyl-ACPNADP+ oxidoreductase | 12-methyl-3-oxo-tetra-decanoyl-ACP + H+ + NADPH <-> 12-methyl-3-hydroxy-tetra-decanoyl-ACP + NADP+ | cytosol | 1.1.1.100 | HMPREF9954_RS12005 | -
12-methyl-3-hydroxy-tetra-decanoyl-ACP hydro-lyase | 12-methyl-3-hydroxy-tetra-decanoyl-ACP -> 12-methyl-trans-tetra-dec-2-enoyl-ACP + H2O | cytosol | 4.2.1.59 | - | -
12-methyl-trans-tetra-dec-2-enoyl-ACPNAD+ oxidoreductase (A-specific) | 12-methyl-trans-tetra-dec-2-enoyl-ACP + H+ + NADH -> 12-methyl-tetra-decanoyl-ACP + NAD+ | cytosol | 1.3.1.9 | - | -
12-methyl-tetra-decanoyl-ACPmalonyl-[acyl-carrier-protein] C-acyltransferase (decarboxylating) | 12-methyl-tetra-decanoyl-ACP + H+ + Malonyl-[acyl-carrier protein] -> 14-methyl-3-oxo-hexa-decanoyl-ACP + acyl carrier protein + CO2 | cytosol | 2.3.1.41 | HMPREF9954_RS11985 and (HMPREF9954_RS12010 or HMPREF9954_RS12015) | -
14-methyl-3-oxo-hexa-decanoyl-ACPNADP+ oxidoreductase | 14-methyl-3-oxo-hexa-decanoyl-ACP + H+ + NADPH <-> 14-methyl-3-hydroxy-hexa-decanoyl-ACP + NADP+ | cytosol | 1.1.1.100 | HMPREF9954_RS12005 | -
14-methyl-3-hydroxy-hexa-decanoyl-ACP hydro-lyase | 14-methyl-3-hydroxy-hexa-decanoyl-ACP -> 14-methyl-trans-hexa-dec-2-enoyl-ACP + H2O | cytosol | 4.2.1.59 | - | -
14-methyl-trans-hexa-dec-2-enoyl-ACPNAD+ oxidoreductase (A-specific) | 14-methyl-trans-hexa-dec-2-enoyl-ACP + H+ + NADH -> 14-methyl-hexa-decanoyl-ACP + NAD+ | cytosol | 1.3.1.9 | - | -
4-methyl-pentanoyl-ACPmalonyl-[acyl-carrier-protein] C-acyltransferase (decarboxylating) | 4-methyl-pentanoyl-ACP + H+ + Malonyl-[acyl-carrier protein] -> 6-methyl-3-oxo-heptanoyl-ACP + acyl carrier protein + CO2 | cytosol | 2.3.1.41 | (HMPREF9954_RS12015 or HMPREF9954_RS12010) and HMPREF9954_RS11985 | -
6-methyl-3-oxo-heptanoyl-ACPNADP+ oxidoreductase | 6-methyl-3-oxo-heptanoyl-ACP + H+ + NADPH <-> 6-methyl-3-hydroxy-heptanoyl-ACP + NADP+ | cytosol | 1.1.1.100 | HMPREF9954_RS12005 | -
3-oxoacyl-[acyl-carrier-protein] synthase (n-C6:0) | Butyryl-ACP (n-C4:0ACP) + H+ + Malonyl-[acyl-carrier protein] -> 3-Oxohexanoyl-[acyl-carrier protein] + acyl carrier protein + CO2 | cytosol | 2.3.1.41 | HMPREF9954_RS11985 and (HMPREF9954_RS12015 or HMPREF9954_RS12010) | -
3-oxoacyl-[acyl-carrier-protein] reductase (n-C6:0) | 3-Oxohexanoyl-[acyl-carrier protein] + H+ + NADPH <-> (R)-3-Hydroxyhexanoyl-[acyl-carrier protein] + NADP+ | cytosol | 1.1.1.100 | HMPREF9954_RS12005 | -
6-methyl-heptanoyl-ACPmalonyl-[acyl-carrier-protein] C-acyltransferase (decarboxylating) | 6-methyl-heptanoyl-ACP + H+ + Malonyl-[acyl-carrier protein] -> 8-methyl-3-oxo-nonanoyl-ACP + acyl carrier protein + CO2 | cytosol | 2.3.1.41 | (HMPREF9954_RS12010 or HMPREF9954_RS12015) and HMPREF9954_RS11985 | -
8-methyl-3-oxo-nonanoyl-ACPNADP+ oxidoreductase | 8-methyl-3-oxo-nonanoyl-ACP + H+ + NADPH <-> 8-methyl-3-hydroxy-nonanoyl-ACP + NADP+ | cytosol | 1.1.1.100 | HMPREF9954_RS12005 | -
3-oxoacyl-[acyl-carrier-protein] synthase (n-C8:0) | H+ + Hexanoyl-ACP (n-C6:0ACP) + Malonyl-[acyl-carrier protein] -> 3-Oxooctanoyl-[acyl-carrier protein] + acyl carrier protein + CO2 | cytosol | 2.3.1.41 | (HMPREF9954_RS12015 or HMPREF9954_RS12010) and HMPREF9954_RS11985 | -
3-oxoacyl-[acyl-carrier-protein] reductase (n-C8:0) | 3-Oxooctanoyl-[acyl-carrier protein] + H+ + NADPH <-> (R)-3-Hydroxyoctanoyl-[acyl-carrier protein] + NADP+ | cytosol | 1.1.1.100 | HMPREF9954_RS12005 | -
8-methyl-nonanoyl-ACPmalonyl-[acyl-carrier-protein] C-acyltransferase (decarboxylating) | 8-methyl-nonanoyl-ACP + H+ + Malonyl-[acyl-carrier protein] -> 10-methyl-3-oxo-undecanoyl-ACP + acyl carrier protein + CO2 | cytosol | 2.3.1.41 | (HMPREF9954_RS12010 or HMPREF9954_RS12015) and HMPREF9954_RS11985 | -
10-methyl-3-oxo-undecanoyl-ACPNADP+ oxidoreductase | 10-methyl-3-oxo-undecanoyl-ACP + H+ + NADPH <-> 10-methyl-3-hydroxy-undecanoyl-ACP + NADP+ | cytosol | 1.1.1.100 | HMPREF9954_RS12005 | -
3-hydroxyacyl-CoA dehydratase (3-hydroxybutanoyl-CoA) | (S)-3-hydroxybutanoyl-CoA(4-) <-> crotonoyl-CoA(4-) + H2O | cytosol | 4.2.1.17 | WP_006155457.1 | -
3-hydroxyacyl-CoA ((R)-3-hydroxybutanoyl-CoA) | (R)-3-hydroxybutanoyl-CoA(4-) <-> crotonoyl-CoA(4-) + H2O | cytosol | 4.2.1.55 | HMPREF9954_RS09360 or WP_006150502.1 | -
3-hydroxyacyl-CoA dehydratase (3-hydroxyisobutyryl-CoA) | 2-Methylprop-2-enoyl-CoA + H2O -> (S)-3-Hydroxyisobutyryl-CoA | cytosol | 4.2.1.17 | WP_006155457.1 | -
3-hydroxyacyl-CoA dehydratase (3-hydroxyoctanoyl-CoA) | (S)-3-Hydroxyoctanoyl-CoA <-> H2O + trans-Oct-2-enoyl-CoA | cytosol | 4.2.1.17 | WP_006155457.1 | -
3-hydroxyacyl-CoA dehydratase (3-hydroxydecanoyl-CoA) | (S)-3-Hydroxydecanoyl-CoA <-> trans-Dec-2-enoyl-CoA + H2O | cytosol | 4.2.1.17 | WP_006155457.1 | -
3-hydroxyacyl-CoA dehydratase (3-hydroxydodecanoyl-CoA) | (S)-3-Hydroxydodecanoyl-CoA <-> trans-Dodec-2-enoyl-CoA + H2O | cytosol | 4.2.1.17 | WP_006155457.1 | -
3-hydroxyacyl-CoA dehydratase (3-hydroxytetradecanoyl-CoA) | (S)-3-Hydroxytetradecanoyl-CoA <-> H2O + trans-Tetradec-2-enoyl-CoA | cytosol | 4.2.1.17 | WP_006155457.1 | -
3-hydroxyacyl-CoA dehydratase (3-hydroxyhexadecanoyl-CoA) | (S)-3-Hydroxyhexadecanoyl-CoA <-> H2O + trans-Hexadec-2-enoyl-CoA | cytosol | 4.2.1.17 | WP_006155457.1 | -
2-Methylprop-2-enoyl-CoA (2-Methylbut-2-enoyl-CoA) | 2-methylcrotonoyl-CoA(4-) + H2O <-> (2S,3S)-3-hydroxy-2-methylbutanoyl-CoA(4-) | cytosol | 4.2.1.17 | WP_006155457.1 | -
beta-ketoacyl-ACP synthase | Acetyl-ACP + H+ + Malonyl-[acyl-carrier protein] -> acyl carrier protein + Acetoacetyl-ACP + CO2 | cytosol | 2.3.1.41 | (HMPREF9954_RS12010 or HMPREF9954_RS12015) and HMPREF9954_RS11985 | -
3-oxoacyl-[acyl-carrier-protein] reductase (n-C4:0) | Acetoacetyl-ACP + H+ + NADPH <-> (3R)-3-Hydroxyacyl-[acyl-carrier protein] + NADP+ | cytosol | 1.1.1.100 | HMPREF9954_RS12005 | -

Genes: HMPREF9954_RS12005, HMPREF9954_RS12015, HMPREF9954_RS12010, HMPREF9954_RS11985, WP_006155457.1, HMPREF9954_RS09360, WP_006150502.1